KBase model GCF_000511355.1: Naphthalene degradation
Organism: Leisingera methylohalidivorans DSM 14336
4 reactions and 2 genes.
The model file names no subsystems; reactions are grouped by the subsystem or pathway that their identifiers have in BiGG, VMH, KEGG or MetaCyc, so a group may be only a fragment of its pathway.

- Succinyl-CoA + Naphthyl-2-methyl-succinic acid <=> Succinate + Naphthyl-2-methyl-succinyl-CoA in the cytosol. rxn04713 (EC 2.8.3.-), encoded by METH_RS13735.
- NADH + O2 + 2 H+ + 3-Methylsalicylate => H2O + NAD + CO2 + 3-Methylcatechol in the cytosol. salicylate,NADH:oxygen oxidoreductase (1-hydroxylating,decarboxylating) (EC 1.14.13.1), encoded by METH_RS10515.
- NADH + O2 + 2 H+ + m-Cresotic acid => H2O + NAD + CO2 + 4-Methylcatechol in the cytosol. salicylate,NADH:oxygen oxidoreductase (1-hydroxylating,decarboxylating) (EC 1.14.13.1), encoded by METH_RS10515.
- NADH + O2 + 2 H+ + 4-Hydroxymethylsalicylate => H2O + NAD + CO2 + 4-Hydroxymethylcatechol in the cytosol. salicylate,NADH:oxygen oxidoreductase (1-hydroxylating,decarboxylating) (EC 1.14.13.1), encoded by METH_RS10515.

Genes: METH_RS13735, METH_RS10515